Phenylalanine, tyrosine and tryptophan biosynthesis - Corynebacterium pseudotuberculosis 267
KEGG pathway cor00400
Organism: Corynebacterium pseudotuberculosis 267 (Prokaryotes > Bacteria > Actinomycetota > Corynebacterium)
Projected from a reference pathway through KEGG orthologs, so not all of it need apply to this organism.
Class: Metabolism > Amino acid metabolism

## Shikimate pathway, phosphoenolpyruvate + erythrose-4P => chorismate (module M00022, complete in this genome)
(1) Phosphoenolpyruvate + D-Erythrose 4-phosphate => 2-Dehydro-3-deoxy-D-arabino-heptonate 7-phosphate. Phosphoenolpyruvate + D-Erythrose 4-phosphate + H2O <=> 2-Dehydro-3-deoxy-D-arabino-heptonate 7-phosphate + Orthophosphate (R01826, EC 2.5.1.54). Catalysed by 3-deoxy-7-phosphoheptulonate synthase: aroG (Cp267_1470).
(2) 2-Dehydro-3-deoxy-D-arabino-heptonate 7-phosphate => 3-Dehydroquinate. 2-Dehydro-3-deoxy-D-arabino-heptonate 7-phosphate <=> 3-Dehydroquinate + Orthophosphate (R03083, EC 4.2.3.4). Catalysed by 3-dehydroquinate synthase: aroB (Cp267_1192).
(3) 3-Dehydroquinate <=> 3-Dehydroshikimate. 3-Dehydroquinate <=> 3-Dehydroshikimate + H2O (R03084, EC 4.2.1.10). Catalysed by 3-dehydroquinate dehydratase II: aroQ (Cp267_1191).
(4) 3-Dehydroshikimate <=> Shikimate. Shikimate + NADP+ <=> 3-Dehydroshikimate + NADPH + H+ (R02413, EC 1.1.1.25). Catalysed by shikimate dehydrogenase: aroE (Cp267_0835).
(5) Shikimate => Shikimate 3-phosphate. ATP + Shikimate <=> ADP + Shikimate 3-phosphate (R02412, EC 2.7.1.71). Catalysed by shikimate kinase: aroK (Cp267_1193).
(6) Shikimate 3-phosphate <=> 5-O-(1-Carboxyvinyl)-3-phosphoshikimate. Phosphoenolpyruvate + Shikimate 3-phosphate <=> Orthophosphate + 5-O-(1-Carboxyvinyl)-3-phosphoshikimate (R03460, EC 2.5.1.19). Catalysed by 3-phosphoshikimate 1-carboxyvinyltransferase: aroA (Cp267_0550).
(7) 5-O-(1-Carboxyvinyl)-3-phosphoshikimate => Chorismate. 5-O-(1-Carboxyvinyl)-3-phosphoshikimate <=> Chorismate + Orthophosphate (R01714, EC 4.2.3.5). Catalysed by chorismate synthase: aroC (Cp267_1194).

## Tryptophan biosynthesis, chorismate => tryptophan (module M00023, complete in this genome)
(1) Chorismate => Anthranilate. Chorismate + Ammonia <=> Anthranilate + Pyruvate + H2O (R00985, EC 4.1.3.27). Catalysed by anthranilate synthase component I: trpE (Cp267_2160); anthranilate synthase component II: trpG (Cp267_2161). Alternatively: Chorismate + L-Glutamine <=> Anthranilate + Pyruvate + L-Glutamate (R00986, EC 4.1.3.27). Catalysed by anthranilate synthase component I: trpE; anthranilate synthase component II: trpG.
(2) Anthranilate <=> N-(5-Phospho-D-ribosyl)anthranilate. N-(5-Phospho-D-ribosyl)anthranilate + Diphosphate <=> Anthranilate + 5-Phospho-alpha-D-ribose 1-diphosphate (R01073, EC 2.4.2.18). Catalysed by anthranilate phosphoribosyltransferase: trpD (Cp267_2162).
(3) N-(5-Phospho-D-ribosyl)anthranilate <=> 1-(2-Carboxyphenylamino)-1-deoxy-D-ribulose 5-phosphate (R03509, EC 5.3.1.24). Catalysed by indole-3-glycerol phosphate synthase / phosphoribosylanthranilate isomerase: trpC (Cp267_2163); phosphoribosyl isomerase A: hisA (Cp267_1411).
(4) 1-(2-Carboxyphenylamino)-1-deoxy-D-ribulose 5-phosphate <=> Indoleglycerol phosphate. 1-(2-Carboxyphenylamino)-1-deoxy-D-ribulose 5-phosphate <=> Indoleglycerol phosphate + CO2 + H2O (R03508, EC 4.1.1.48). Catalysed by indole-3-glycerol phosphate synthase: trpC2 (Cp267_1406); indole-3-glycerol phosphate synthase / phosphoribosylanthranilate isomerase: trpC.
(5) Indoleglycerol phosphate <=> L-Tryptophan. L-Serine + Indoleglycerol phosphate <=> L-Tryptophan + D-Glyceraldehyde 3-phosphate + H2O (R02722, EC 4.2.1.20). Catalysed by tryptophan synthase alpha chain: trpA (Cp267_2165); tryptophan synthase beta chain: trpB (Cp267_2164).

## Phenylalanine biosynthesis, chorismate => phenylpyruvate => phenylalanine (module M00024, partly present)
(1) Chorismate <=> Prephenate (R01715, EC 5.4.99.5). Catalysed by chorismate mutase: csm (Cp267_0670).
(2) Prephenate => Phenylpyruvate. Prephenate <=> Phenylpyruvate + H2O + CO2 (R01373, EC 4.2.1.51). Catalysed by prephenate dehydratase: pheA (Cp267_2054).
(3) Phenylpyruvate <=> L-Phenylalanine. L-Phenylalanine + 2-Oxoglutarate <=> Phenylpyruvate + L-Glutamate (R00694, EC 2.6.1.9). Catalysed by histidinol-phosphate aminotransferase: pat (Cp267_0130), hisC (Cp267_1416), cobC (Cp267_1555).

## Tyrosine biosynthesis, chorismate => HPP => tyrosine (module M00025, partly present)
(1) Chorismate <=> Prephenate. Reaction R01715 (csm), as in step 1 of module M00024.
(2) Prephenate <=> 3-(4-Hydroxyphenyl)pyruvate. Prephenate + NAD+ <=> 3-(4-Hydroxyphenyl)pyruvate + CO2 + NADH + H+ (R01728, EC 1.3.1.12). Catalysed by prephenate dehydrogenase: tyrA (Cp267_0140).
(3) 3-(4-Hydroxyphenyl)pyruvate <=> L-Tyrosine. L-Tyrosine + 2-Oxoglutarate <=> 3-(4-Hydroxyphenyl)pyruvate + L-Glutamate (R00734, EC 2.6.1.9). Catalysed by histidinol-phosphate aminotransferase: pat, hisC, cobC.

## Further reactions
- L-Arogenate => L-Phenylalanine. L-Arogenate <=> L-Phenylalanine + H2O + CO2 (R00691, EC 4.2.1.51). Catalysed by prephenate dehydratase: pheA.
- Indoleglycerol phosphate <=> Indole. Indoleglycerol phosphate <=> Indole + D-Glyceraldehyde 3-phosphate (R02340, EC 4.2.1.20). Catalysed by tryptophan synthase alpha chain: trpA; tryptophan synthase beta chain: trpB.
- Indole => L-Tryptophan. L-Serine + Indole <=> L-Tryptophan + H2O (R00674, EC 4.2.1.20). Catalysed by tryptophan synthase alpha chain: trpA; tryptophan synthase beta chain: trpB.

## Modules complete in this genome
- Shikimate pathway, phosphoenolpyruvate + erythrose-4P => chorismate (M00022)
- Tryptophan biosynthesis, chorismate => tryptophan (M00023)
